Nitrogen metabolism in Bacillus sonorensis L12
Subsystem of AGORA 1.03 Bacillus sonorensis L12, a genome-scale metabolic model of Bacillus sonorensis L12. It holds 7 reactions and 11 genes.

1. nitric oxide dioxygenase (NODOx), EC 1.14.12.17
   NADH + 2 Nitric oxide + 2 O2 => H+ + NAD+ + 2 Nitrate  (cytosol)
   Genes: g.31657.CDS.811 or g.31657.CDS.1544

2. Nitrate reductase (Ubiquinol-8) (NO3R1)
   2 H+ [cytosol] + Nitrate [cytosol] + Ubiquinol-8 [cytosol] => H2O [cytosol] + 2 H+ [extracellular space] + Nitrite [cytosol] + Ubiquinone-8 [cytosol]
   Genes: (1274524.3.peg.1130 and 1274524.3.peg.1131 and 1274524.3.peg.1132 and 1274524.3.peg.1133) or (1274524.3.peg.1176 and 1274524.3.peg.1178 and 1274524.3.peg.1179)

3. Nitrate reductase (Menaquinol-8) (NO3R2)
   2 H+ [cytosol] + Menaquinol 8 [cytosol] + Nitrate [cytosol] => H2O [cytosol] + 2 H+ [extracellular space] + Menaquinone 8 [cytosol] + Nitrite [cytosol]
   Genes: (1274524.3.peg.1130 and 1274524.3.peg.1131 and 1274524.3.peg.1132 and 1274524.3.peg.1133) or (1274524.3.peg.1176 and 1274524.3.peg.1178 and 1274524.3.peg.1179)

4. nitrate reductase NADH (NTRARx)
   H+ + NADH + Nitrate => H2O + NAD+ + Nitrite  (cytosol)
   Genes: 1274524.3.peg.2940

5. nitrate reductase NADPH (NTRARy)
   H+ + NADPH + Nitrate => H2O + NADP+ + Nitrite  (cytosol)
   Genes: 1274524.3.peg.2940

6. nitric oxide dioxygenase (NODOy), EC 1.14.12.17
   NADPH + 2 Nitric oxide + 2 O2 => H+ + NADP+ + 2 Nitrate  (cytosol)
   Genes: g.31657.CDS.1544 or g.31657.CDS.811

7. Nitric oxide reductase (Menaquinol) (NOr1mq)
   2 Nitric oxide [extracellular space] + Ubiquinol-8 [cytosol] => H2O [extracellular space] + Nitrous oxide [extracellular space] + Ubiquinone-8 [cytosol]
   Genes: 1274524.3.peg.242

Genes: 1274524.3.peg.1130, 1274524.3.peg.1131, 1274524.3.peg.1132, 1274524.3.peg.1133, 1274524.3.peg.1176, 1274524.3.peg.1178, 1274524.3.peg.1179, g.31657.CDS.811, g.31657.CDS.1544, 1274524.3.peg.242, 1274524.3.peg.2940